blankName (saracardoso/Metabolic_Models): Transport reactions (part 11 of 23)
Organism: Homo sapiens
4034 reactions and 586 genes.

1513. MAR00300
   8,11-eicosadienoic acid [extracellular] → 8,11-eicosadienoic acid [cytosol]
   Genes: SLC27A6 or FABP3 or SLC27A1 or CD36 or SLC27A3 or FABP2 or FABP1 or FABP7 or FABP5 or SLC27A4 or FABP6 or FABP4 or FABP12 or FABP9 Closed in the default model.

1514. MAR00303
   8,11-eicosadienoic acid [cytosol] + ATP [cytosol] + H2O [cytosol] → 8,11-eicosadienoic acid [extracellular] + ADP [cytosol] + H+ [cytosol] + Pi [cytosol]
   Genes: ABCA1 Closed in the default model.

1515. MAR00296
   9-eicosenoic acid [extracellular] → 9-eicosenoic acid [cytosol]
   Genes: SLC27A6 or FABP3 or SLC27A1 or CD36 or SLC27A3 or FABP2 or FABP1 or FABP7 or FABP5 or SLC27A4 or FABP6 or FABP4 or FABP12 or FABP9

1516. MAR00299
   9-eicosenoic acid [cytosol] + ATP [cytosol] + H2O [cytosol] → 9-eicosenoic acid [extracellular] + ADP [cytosol] + H+ [cytosol] + Pi [cytosol]
   Genes: ABCA1 Closed in the default model.

1517. MAR00244
   9-heptadecylenic acid [extracellular] → 9-heptadecylenic acid [cytosol]
   Genes: SLC27A6 or FABP3 or SLC27A1 or CD36 or SLC27A3 or FABP2 or FABP1 or FABP7 or FABP5 or SLC27A4 or FABP6 or FABP4 or FABP12 or FABP9 Closed in the default model.

1518. MAR00247
   9-heptadecylenic acid [cytosol] + ATP [cytosol] + H2O [cytosol] → 9-heptadecylenic acid [extracellular] + ADP [cytosol] + H+ [cytosol] + Pi [cytosol]
   Genes: ABCA1 Closed in the default model.

1519. MAR00412
   adrenic acid [extracellular] → adrenic acid [cytosol]
   Genes: SLC27A6 or FABP3 or SLC27A1 or CD36 or SLC27A3 or FABP2 or FABP1 or FABP7 or FABP5 or SLC27A4 or FABP6 or FABP4 or FABP12 or FABP9 Closed in the default model.

1520. MAR00415
   adrenic acid [cytosol] + ATP [cytosol] + H2O [cytosol] → ADP [cytosol] + adrenic acid [extracellular] + H+ [cytosol] + Pi [cytosol]
   Genes: ABCA1 Closed in the default model.

1521. MAR08944, EC 6.2.1.-
   adrenic acid [extracellular] + Na+ [extracellular] → adrenic acid [cytosol] + Na+ [cytosol]
   Genes: SLC27A6 or SLC27A1 or SLC27A3 or SLC27A4
   MetaNetX MNXR99457

1522. MAR00312
   behenic acid [extracellular] → behenic acid [cytosol]
   Genes: SLC27A6 or FABP3 or SLC27A1 or CD36 or SLC27A3 or FABP2 or FABP1 or FABP7 or FABP5 or SLC27A4 or FABP6 or FABP4 or FABP12 or FABP9

1523. MAR00317
   ATP [cytosol] + behenic acid [cytosol] + H2O [cytosol] → ADP [cytosol] + behenic acid [extracellular] + H+ [cytosol] + Pi [cytosol]
   Genes: ABCA1 Closed in the default model.

1524. MAR00340
   cerotic acid [extracellular] → cerotic acid [cytosol]
   Genes: SLC27A6 or FABP3 or SLC27A1 or CD36 or SLC27A3 or FABP2 or FABP1 or FABP7 or FABP5 or SLC27A4 or FABP6 or FABP4 or FABP12 or FABP9

1525. MAR00343
   ATP [cytosol] + cerotic acid [cytosol] + H2O [cytosol] → ADP [cytosol] + cerotic acid [extracellular] + H+ [cytosol] + Pi [cytosol]
   Genes: ABCA1 Closed in the default model.

1526. MAR00322
   cis-cetoleic acid [extracellular] → cis-cetoleic acid [cytosol]
   Genes: SLC27A6 or FABP3 or SLC27A1 or CD36 or SLC27A3 or FABP2 or FABP1 or FABP7 or FABP5 or SLC27A4 or FABP6 or FABP4 or FABP12 or FABP9 Closed in the default model.

1527. MAR00325
   ATP [cytosol] + cis-cetoleic acid [cytosol] + H2O [cytosol] → ADP [cytosol] + cis-cetoleic acid [extracellular] + H+ [cytosol] + Pi [cytosol]
   Genes: ABCA1

1528. MAR00318
   cis-erucic acid [extracellular] → cis-erucic acid [cytosol]
   Genes: SLC27A6 or FABP3 or SLC27A1 or CD36 or SLC27A3 or FABP2 or FABP1 or FABP7 or FABP5 or SLC27A4 or FABP6 or FABP4 or FABP12 or FABP9

1529. MAR00321
   ATP [cytosol] + cis-erucic acid [cytosol] + H2O [cytosol] → ADP [cytosol] + cis-erucic acid [extracellular] + H+ [cytosol] + Pi [cytosol]
   Genes: ABCA1 Closed in the default model.

1530. MAR00292
   cis-gondoic acid [extracellular] → cis-gondoic acid [cytosol]
   Genes: SLC27A6 or FABP3 or SLC27A1 or CD36 or SLC27A3 or FABP2 or FABP1 or FABP7 or FABP5 or SLC27A4 or FABP6 or FABP4 or FABP12 or FABP9

1531. MAR00295
   ATP [cytosol] + cis-gondoic acid [cytosol] + H2O [cytosol] → ADP [cytosol] + cis-gondoic acid [extracellular] + H+ [cytosol] + Pi [cytosol]
   Genes: ABCA1 Closed in the default model.

1532. Transport of 11-Cis-Eicosenoate, Active (MAR11577)
   ATP [cytosol] + cis-gondoic acid [extracellular] + H2O [cytosol] → ADP [cytosol] + cis-gondoic acid [cytosol] + H+ [cytosol] + Pi [cytosol]
   Genes: SLC27A5 or SLC27A6 or SLC27A1 or SLC27A2 or SLC27A3 or SLC27A4
   Evidence: PMID 16868315, 17901542, 16357361, 17495600 Closed in the default model.

1533. MAR00258
   cis-vaccenic acid [extracellular] → cis-vaccenic acid [cytosol]
   Genes: SLC27A6 or FABP3 or SLC27A1 or CD36 or SLC27A3 or FABP2 or FABP1 or FABP7 or FABP5 or SLC27A4 or FABP6 or FABP4 or FABP12 or FABP9 Closed in the default model.

1534. MAR00261
   ATP [cytosol] + cis-vaccenic acid [cytosol] + H2O [cytosol] → ADP [cytosol] + cis-vaccenic acid [extracellular] + H+ [cytosol] + Pi [cytosol]
   Genes: ABCA1

1535. MAR00376
   DHA [extracellular] → DHA [cytosol]
   Genes: SLC27A6 or FABP3 or SLC27A1 or CD36 or SLC27A3 or FABP2 or FABP1 or FABP7 or FABP5 or SLC27A4 or FABP6 or FABP4 or FABP12 or FABP9 Closed in the default model.

1536. MAR00379
   ATP [cytosol] + DHA [cytosol] + H2O [cytosol] → ADP [cytosol] + DHA [extracellular] + H+ [cytosol] + Pi [cytosol]
   Genes: ABCA1

1537. MAR08945, EC 6.2.1.-
   DHA [extracellular] + Na+ [extracellular] → DHA [cytosol] + Na+ [cytosol]
   Genes: SLC27A6 or SLC27A1 or SLC27A3 or SLC27A4
   MetaNetX MNXR99458 Closed in the default model.

1538. MAR00364
   DPA [extracellular] → DPA [cytosol]
   Genes: SLC27A6 or FABP3 or SLC27A1 or CD36 or SLC27A3 or FABP2 or FABP1 or FABP7 or FABP5 or SLC27A4 or FABP6 or FABP4 or FABP12 or FABP9

1539. MAR00367
   ATP [cytosol] + DPA [cytosol] + H2O [cytosol] → ADP [cytosol] + DPA [extracellular] + H+ [cytosol] + Pi [cytosol]
   Genes: ABCA1 Closed in the default model.

1540. MAR00282
   eicosanoate [extracellular] → eicosanoate [cytosol]
   Genes: SLC27A6 or FABP3 or SLC27A1 or CD36 or SLC27A3 or FABP2 or FABP1 or FABP7 or FABP5 or SLC27A4 or FABP6 or FABP4 or FABP12 or FABP9 Closed in the default model.

1541. MAR00287
   ATP [cytosol] + eicosanoate [cytosol] + H2O [cytosol] → ADP [cytosol] + eicosanoate [extracellular] + H+ [cytosol] + Pi [cytosol]
   Genes: ABCA1 Closed in the default model.

1542. MAR08942, EC 6.2.1.-
   eicosanoate [extracellular] + Na+ [extracellular] → eicosanoate [cytosol] + Na+ [cytosol]
   Genes: SLC27A6 or SLC27A1 or SLC27A3 or SLC27A4
   MetaNetX MNXR99455 Closed in the default model.

1543. Uptake of Arachidate (MAR07807)
   ATP [cytosol] + CoA [cytosol] + eicosanoate [extracellular] → AMP [cytosol] + eicosanoyl-CoA [cytosol] + PPi [cytosol]
   Evidence: PMID 10518211, 20086080, 12856180, 26635907
   Rhea 46209, 46208; MetaNetX MNXR95919

1544. Fatty Acid Intracellular Transport (MAR00075)
   eicosanoyl-CoA [cytosol] ⇌ eicosanoyl-CoA [peroxisome]
   MetaNetX MNXR95914

1545. MAR00266
   elaidate [extracellular] → elaidate [cytosol]
   Genes: SLC27A6 or FABP3 or SLC27A1 or CD36 or SLC27A3 or FABP2 or FABP1 or FABP7 or FABP5 or SLC27A4 or FABP6 or FABP4 or FABP12 or FABP9
   Evidence: PMID 12856180, 12883891, 11023036, 1554704, 18021224, 4553030, 793184, 8725559, 8781017, 12739169
   MetaNetX MNXR97915 Closed in the default model.

1546. MAR00269
   ATP [cytosol] + elaidate [cytosol] + H2O [cytosol] → ADP [cytosol] + elaidate [extracellular] + H+ [cytosol] + Pi [cytosol]
   Genes: ABCA1
   Evidence: PMID 16858612
   MetaNetX MNXR105491

1547. MAR00360
   EPA [extracellular] → EPA [cytosol]
   Genes: SLC27A6 or FABP3 or SLC27A1 or CD36 or SLC27A3 or FABP2 or FABP1 or FABP7 or FABP5 or SLC27A4 or FABP6 or FABP4 or FABP12 or FABP9

1548. MAR00363
   ATP [cytosol] + EPA [cytosol] + H2O [cytosol] → ADP [cytosol] + EPA [extracellular] + H+ [cytosol] + Pi [cytosol]
   Genes: ABCA1 Closed in the default model.

1549. MAR02575
   EPA [cytosol] ⇌ EPA [peroxisome]

1550. MAR02564
   EPA [cytosol] ⇌ EPA [nucleus]

1551. MAR02585, EC 1.14.99.1
   EPA + H+ + NADPH + O2 → (18R)-HEPE + H2O + NADP+  (cytosol)
   Genes: PTGS2 or PTGS1

1552. Transport (ATP-Dependent) into Extracellular Space (MAR11792), EC 3.6.3.44
   (18R)-HEPE [cytosol] + ATP [cytosol] + H2O [cytosol] → ADP [cytosol] + H+ [cytosol] + Pi [cytosol] + (18R)-HEPE [extracellular]
   Genes: ABCC1 or ABCC4
   Evidence: PMID 18353444, 23945567

1553. MAR02569
   EPA [cytosol] ⇌ EPA [endoplasmic reticulum]

1554. MAR00308
   henicosanoic acid [extracellular] → henicosanoic acid [cytosol]
   Genes: SLC27A6 or FABP3 or SLC27A1 or CD36 or SLC27A3 or FABP2 or FABP1 or FABP7 or FABP5 or SLC27A4 or FABP6 or FABP4 or FABP12 or FABP9

1555. MAR00311
   ATP [cytosol] + H2O [cytosol] + henicosanoic acid [cytosol] → ADP [cytosol] + H+ [cytosol] + henicosanoic acid [extracellular] + Pi [cytosol]
   Genes: ABCA1 Closed in the default model.

1556. MAR00187
   lauric acid [extracellular] → lauric acid [cytosol]
   Genes: SLC27A6 or FABP3 or SLC27A1 or CD36 or SLC27A3 or FABP2 or FABP1 or FABP7 or FABP5 or SLC27A4 or FABP6 or FABP4 or FABP12 or FABP9
   Evidence: PMID 12856180, 12883891, 11023036, 1554704, 18021224, 4553030, 793184, 8725559, 8781017, 12739169
   MetaNetX MNXR97211 Closed in the default model.

1557. MAR00190
   ATP [cytosol] + H2O [cytosol] + lauric acid [cytosol] → ADP [cytosol] + H+ [cytosol] + lauric acid [extracellular] + Pi [cytosol]
   Genes: CA12 or CA2 or CA9 or CA14 or CA6 or CA1 or NAE1 or CA3 or ABCA1 or AP1G1 or CA4 or CA7 or CA5B or CA5A or CA8 or CA13
   Evidence: PMID 16858612
   MetaNetX MNXR105499

1558. MAR00330
   lignocerate [extracellular] → lignocerate [cytosol]
   Genes: SLC27A6 or FABP3 or SLC27A1 or CD36 or SLC27A3 or FABP2 or FABP1 or FABP7 or FABP5 or SLC27A4 or FABP6 or FABP4 or FABP12 or FABP9
   Evidence: PMID 12856180, 12883891, 11023036, 1554704, 18021224, 4553030, 793184, 8725559, 8781017, 12739169
   MetaNetX MNXR101065 Closed in the default model.

1559. MAR00335
   ATP [cytosol] + H2O [cytosol] + lignocerate [cytosol] → ADP [cytosol] + H+ [cytosol] + lignocerate [extracellular] + Pi [cytosol]
   Genes: ABCA1
   Evidence: PMID 16858612
   MetaNetX MNXR105494 Closed in the default model.

1560. MAR08946, EC 6.2.1.-
   lignocerate [extracellular] + Na+ [extracellular] → lignocerate [cytosol] + Na+ [cytosol]
   Genes: SLC27A6 or SLC27A1 or SLC27A3 or SLC27A4
   MetaNetX MNXR99459 Closed in the default model.

1561. Lignocerate Transport by FATP (MAR09894)
   ATP [cytosol] + CoA [cytosol] + lignocerate [extracellular] → AMP [cytosol] + PPi [cytosol] + tetracosanoyl-CoA [cytosol]
   Genes: SLC27A1 or SLC27A2

1562. MAR03019
   tetracosanoyl-CoA [cytosol] ⇌ tetracosanoyl-CoA [peroxisome]
   Genes: ABCD1

1563. Transport of Lignocericyl Coenzyme A from Cytosol to Peroxisome. (MAR06596)
   ATP [cytosol] + H2O [cytosol] + tetracosanoyl-CoA [cytosol] → ADP [cytosol] + H+ [cytosol] + Pi [cytosol] + tetracosanoyl-CoA [peroxisome]
   Genes: ABCD1 and ABCD2
   Evidence: PMID 17039367, 11248239, 18854420
   MetaNetX MNXR101061 Closed in the default model.

1564. MAR00396
   linoleate [extracellular] → linoleate [cytosol]
   Genes: SLC27A6 or FABP3 or SLC27A1 or CD36 or SLC27A3 or FABP2 or FABP1 or FABP7 or FABP5 or SLC27A4 or FABP6 or FABP4 or FABP12 or FABP9
   Evidence: PMID 12883891, 12856180, 11023036, 1554704, 18021224, 4553030, 793184, 8725559, 8781017, 12739169
   MetaNetX MNXR101107 Closed in the default model.

1565. MAR00399
   ATP [cytosol] + H2O [cytosol] + linoleate [cytosol] → ADP [cytosol] + H+ [cytosol] + linoleate [extracellular] + Pi [cytosol]
   Genes: ABCA1
   Evidence: PMID 16858612
   MetaNetX MNXR105490 Closed in the default model.

1566. Uptake of Linoleic Acid (MAR07152)
   ATP [cytosol] + CoA [cytosol] + linoleate [extracellular] → AMP [cytosol] + linoleoyl-CoA [cytosol] + PPi [cytosol]
   Genes: SLC27A4
   Evidence: PMID 10518211, 20086080, 12856180, 26635907
   MetaNetX MNXR101075

1567. MAR03013
   ATP [cytosol] + H2O [cytosol] + linoleoyl-CoA [cytosol] → ADP [cytosol] + H+ [cytosol] + linoleoyl-CoA [peroxisome] + Pi [cytosol]
   Genes: IDH3G or PDZD4 or ABCD1 or SLC6A8 or PNCK or DUSP9 or SSR4 or SRPK3 or BCAP31 or PLXNB3 or L1CAM
   Evidence: PMID 18619829
   MetaNetX MNXR106314

1568. Transport Reaction (MAR02331), EC 2.3.1.15
   linoleoyl-CoA [cytosol] → linoleoyl-CoA [endoplasmic reticulum]
   Evidence: PMID 17466261
   MetaNetX MNXR105455 Closed in the default model.

1569. MAR00236
   margaric acid [extracellular] → margaric acid [cytosol]
   Genes: SLC27A6 or FABP3 or SLC27A1 or CD36 or SLC27A3 or FABP2 or FABP1 or FABP7 or FABP5 or SLC27A4 or FABP6 or FABP4 or FABP12 or FABP9

1570. MAR00239
   ATP [cytosol] + H2O [cytosol] + margaric acid [cytosol] → ADP [cytosol] + H+ [cytosol] + margaric acid [extracellular] + Pi [cytosol]
   Genes: ABCA1 Closed in the default model.

1571. MAR00304
   mead acid [extracellular] → mead acid [cytosol]
   Genes: SLC27A6 or FABP3 or SLC27A1 or CD36 or SLC27A3 or FABP2 or FABP1 or FABP7 or FABP5 or SLC27A4 or FABP6 or FABP4 or FABP12 or FABP9

1572. MAR00307
   ATP [cytosol] + H2O [cytosol] + mead acid [cytosol] → ADP [cytosol] + H+ [cytosol] + mead acid [extracellular] + Pi [cytosol]
   Genes: ABCA1 Closed in the default model.

1573. MAR00195
   myristic acid [extracellular] → myristic acid [cytosol]
   Genes: SLC27A6 or FABP3 or SLC27A1 or CD36 or SLC27A3 or FABP2 or FABP1 or FABP7 or FABP5 or SLC27A4 or FABP6 or FABP4 or FABP12 or FABP9
   Evidence: PMID 12856180, 12883891, 11023036, 1554704, 18021224, 4553030, 793184, 8725559, 8781017, 12739169 Closed in the default model.

1574. MAR00198
   ATP [cytosol] + H2O [cytosol] + myristic acid [cytosol] → ADP [cytosol] + H+ [cytosol] + myristic acid [extracellular] + Pi [cytosol]
   Genes: ABCA1
   Evidence: PMID 16858612
   MetaNetX MNXR105500 Closed in the default model.

1575. Uptake of Hexadecanoate (MAR08996)
   ATP [cytosol] + CoA [cytosol] + myristic acid [extracellular] → AMP [cytosol] + myristoyl-CoA [cytosol] + PPi [cytosol]
   Evidence: PMID 10518211, 20086080, 12856180, 26635907
   MetaNetX MNXR104970

1576. MAR00017
   SMCFA-blood-pool → 0.125 butyrate + 0.125 decanoic acid + 0.125 heptylic acid + 0.125 hexanoic acid + 0.125 nonanoic acid + 0.125 octanoic acid + 0.125 undecylic acid + 0.125 valeric acid  (extracellular) Closed in the default model.

1577. MAR00179
   decanoic acid [extracellular] ⇌ decanoic acid [cytosol]
   Genes: SLC27A6 or FABP3 or SLC27A1 or CD36 or SLC27A3 or FABP2 or FABP1 or FABP7 or FABP5 or SLC27A4 or FABP6 or FABP4 or FABP12 or FABP9
   Evidence: PMID 12856180, 12883891, 11023036, 1554704, 18021224, 4553030, 793184, 8725559, 8781017, 12739169

1578. ATP-Binding Cassette (ABC) Tcdb:3.A.1.211.1 (MAR02386), EC 1.3.1.27
   ATP [cytosol] + decanoic acid [cytosol] + H2O [cytosol] → ADP [cytosol] + decanoic acid [extracellular] + H+ [cytosol] + Pi [cytosol]
   Genes: ABCA1
   Evidence: PMID 16858612
   MetaNetX MNXR105498 Closed in the default model.

1579. MAR00170
   heptylic acid [extracellular] → heptylic acid [cytosol]
   Genes: SLC27A6 or FABP3 or SLC27A1 or CD36 or SLC27A3 or FABP2 or FABP1 or FABP7 or FABP5 or SLC27A4 or FABP6 or FABP4 or FABP12 or FABP9 Closed in the default model.

1580. MAR00167
   hexanoic acid [extracellular] ⇌ hexanoic acid [cytosol]
   Genes: SLC27A6 or FABP3 or SLC27A1 or CD36 or SLC27A3 or FABP2 or FABP1 or FABP7 or FABP5 or SLC27A4 or FABP6 or FABP4 or FABP12 or FABP9

1581. MAR00176
   nonanoic acid [extracellular] → nonanoic acid [cytosol]
   Genes: SLC27A6 or FABP3 or SLC27A1 or CD36 or SLC27A3 or FABP2 or FABP1 or FABP7 or FABP5 or SLC27A4 or FABP6 or FABP4 or FABP12 or FABP9 Closed in the default model.

1582. MAR00173
   octanoic acid [extracellular] ⇌ octanoic acid [cytosol]
   Genes: SLC27A6 or FABP3 or SLC27A1 or CD36 or SLC27A3 or FABP2 or FABP1 or FABP7 or FABP5 or SLC27A4 or FABP6 or FABP4 or FABP12 or FABP9

1583. MAR00183
   undecylic acid [extracellular] → undecylic acid [cytosol]
   Genes: SLC27A6 or FABP3 or SLC27A1 or CD36 or SLC27A3 or FABP2 or FABP1 or FABP7 or FABP5 or SLC27A4 or FABP6 or FABP4 or FABP12 or FABP9 Closed in the default model.

1584. MAR00164
   valeric acid [extracellular] ⇌ valeric acid [cytosol]
   Genes: SLC27A6 or FABP3 or SLC27A1 or CD36 or SLC27A3 or FABP2 or FABP1 or FABP7 or FABP5 or SLC27A4 or FABP6 or FABP4 or FABP12 or FABP9

1585. MAR00440
   phytanic acid [extracellular] → phytanic acid [cytosol]

1586. MAR03478
   phytanic acid [cytosol] → phytanic acid [peroxisome]

1587. MAR00470
   ATP [cytosol] + bile-PC pool [cytosol] + H2O [cytosol] → ADP [cytosol] + bile-PC pool [extracellular] + H+ [cytosol] + Pi [cytosol]
   Genes: ABCB4
   Evidence: PMID 12663868, 16622704, 17404808
   MetaNetX MNXR102419 Closed in the default model.

1588. MAR00770
   glucosylceramide pool [cytosol] ⇌ glucosylceramide pool [extracellular]
   Genes: GLTP

1589. Endocytosis of Glucosylceramide (MAR12055)
   ATP [Golgi apparatus] + glucosylceramide pool [extracellular] + H2O [Golgi apparatus] → ADP [Golgi apparatus] + glucosylceramide pool [Golgi apparatus] + H+ [Golgi apparatus] + Pi [Golgi apparatus] Closed in the default model.

1590. Vesicle Transport of Glucosylceramide from Golgi to Extracellular (MAR12054)
   glucosylceramide pool [Golgi apparatus] → glucosylceramide pool [extracellular] Closed in the default model.

1591. Endocytosis of Glucosylceramide (MAR12056)
   ATP [lysosome] + glucosylceramide pool [extracellular] + H2O [lysosome] → ADP [lysosome] + glucosylceramide pool [lysosome] + H+ [lysosome] + Pi [lysosome] Closed in the default model.

1592. MAR00782
   sphingosine-1-phosphate [cytosol] ⇌ sphingosine-1-phosphate [extracellular]
   MetaNetX MNXR100152

1593. MAR03858
   D-lactate [extracellular] + H+ [extracellular] → D-lactate [cytosol] + H+ [cytosol]
   Genes: SLC16A8 or SLC16A6 or SLC16A7 or SLC16A3 or SLC16A1 or SLC16A4 or SLC16A5

1594. MAR08513
   D-lactate [cytosol] + H+ [cytosol] ⇌ D-lactate [mitochondria] + H+ [mitochondria]
   Genes: SLC16A1
   MetaNetX MNXR97503

1595. MAR03959
   O2- [cytosol] ⇌ O2- [extracellular]
   MetaNetX MNXR102089

1596. MAR03964
   ATP + H2O → ADP + H+ + Pi  (cytosol)
   Rhea 13066, 13065; KEGG R00086 Closed in the default model.

1597. MAR04062
   pyridoxal [cytosol] ⇌ pyridoxal [extracellular]
   Evidence: PMID 14977409, 4469603
   Rhea 28465, 28462; MetaNetX MNXR103370

1598. MAR04063
   pyridoxal-phosphate [cytosol] ⇌ pyridoxal-phosphate [extracellular]
   Evidence: PMID 14977409
   MetaNetX MNXR103359

1599. MAR04249
   xanthurenate [cytosol] ⇌ xanthurenate [extracellular]
   Evidence: PMID 18124509, 6027578
   MetaNetX MNXR105432

1600. MAR04432
   methylimidazoleacetic acid [cytosol] ⇌ methylimidazoleacetic acid [extracellular]
   MetaNetX MNXR94920

1601. MAR04847
   adenine [cytosol] ⇌ adenine [extracellular]
   Genes: SLC29A2
   Evidence: PMID 12838422, 168203, 3728675, 8438778, 12006583, 14747464, 16595656, 17187757, 17279066, 6778226, 7479738, 7419607, 1260500
   MetaNetX MNXR95445

1602. MAR04848
   hypoxanthine [cytosol] ⇌ hypoxanthine [extracellular]
   Genes: SLC29A2
   Evidence: PMID 12838422, 168203, 3728675, 8438778, 12006583, 14747464, 16595656, 17187757, 17279066, 6778226, 7479738, 7419607, 1260500
   MetaNetX MNXR100749

1603. MAR04873
   NH3 [cytosol] → NH3 [extracellular]
   Genes: RHAG
   Evidence: PMID 3888072
   MetaNetX MNXR101951 Closed in the default model.

1604. MAR04882
   uracil [cytosol] ⇌ uracil [extracellular]
   Genes: SLC29A2
   Evidence: PMID 12838422, 168203, 3728675, 8438778, 12006583, 14747464, 16595656, 17187757, 17279066, 6778226, 7479738, 7419607, 1260500
   Rhea 27320, 27318; MetaNetX MNXR105147

1605. MAR04885
   H2O [cytosol] ⇌ H2O [extracellular]
   Genes: AQP6 or SLC5A1 or AQP8 or AQP10 or AQP5 or AQP7 or AQP3 or AQP2 or AQP4 or AQP1 or AQP7B
   Evidence: PMID 3888072, 4684694
   Rhea 29670, 29667; MetaNetX MNXR98641

1606. MAR04896
   O2 [cytosol] ⇌ O2 [extracellular]
   MetaNetX MNXR102090

1607. MAR04910
   3 Na+ [extracellular] + Pi [extracellular] → 3 Na+ [cytosol] + Pi [cytosol]
   Genes: SLC17A2 or SLC17A3 or SLC17A1 or SLC34A1 or SLC17A4 or SLC34A2
   Evidence: PMID 12750889, 12759754, 12806205, 12811560
   MetaNetX MNXR102874 Closed in the default model.

1608. MAR04911
   3 Na+ [extracellular] + 2 Pi [extracellular] → 3 Na+ [cytosol] + 2 Pi [cytosol]
   Genes: SLC20A1 or SLC20A2
   MetaNetX MNXR102875

1609. MAR04912
   2 Na+ [extracellular] + Pi [extracellular] → 2 Na+ [cytosol] + Pi [cytosol]
   Genes: SLC20A1 or SLC20A2 or SLC34A3
   MetaNetX MNXR102876

1610. MAR04919
   CO2 [cytosol] ⇌ CO2 [extracellular]
   Evidence: PMID 3888072, 911815
   MetaNetX MNXR96810

1611. MAR04938
   3 Na+ [extracellular] + succinate [extracellular] → 3 Na+ [cytosol] + succinate [cytosol]
   Genes: SLC13A3
   Evidence: PMID 12739168, 12915942
   MetaNetX MNXR104625

1612. MAR04939
   2 Na+ [extracellular] + succinate [extracellular] → 2 Na+ [cytosol] + succinate [cytosol]
   Genes: SLC13A2
   MetaNetX MNXR104624 Closed in the default model.

1613. MAR04947
   UTP [cytosol] ⇌ UTP [extracellular]
   Evidence: PMID 179827, 9305892
   MetaNetX MNXR105176

1614. MAR04948
   acetaldehyde [cytosol] ⇌ acetaldehyde [extracellular]
   MetaNetX MNXR95212

1615. MAR04949
   urea [cytosol] → urea [extracellular]
   Genes: AQP9 or SLC14A2 or SLC14A1
   Evidence: PMID 10505683, 10747366, 11546670, 12571750, 12856182, 8514890, 9124577
   Rhea 32802, 32799; MetaNetX MNXR105156 Closed in the default model.

1616. MAR08861
   H2O [cytosol] + urea [cytosol] ⇌ H2O [extracellular] + urea [extracellular]
   Genes: SLC14A2 or SLC14A1
   MetaNetX MNXR105156

1617. MAR04969
   nicotinamide [cytosol] ⇌ nicotinamide [extracellular]
   Evidence: PMID 17928533
   MetaNetX MNXR101918

1618. MAR04980
   thymine [cytosol] ⇌ thymine [extracellular]
   Genes: SLC29A2
   Evidence: PMID 12838422, 168203, 3728675, 8438778, 12006583, 14747464, 16595656, 17187757, 17279066, 6778226, 7479738, 7419607, 1260500
   MetaNetX MNXR104853

1619. MAR04985
   guanine [cytosol] → guanine [extracellular]
   Genes: SLC29A2
   Evidence: PMID 12838422, 168203, 3728675, 8438778, 12006583, 14747464, 16595656, 17187757, 17279066, 6778226, 7479738, 7419607, 1260500
   MetaNetX MNXR100465 Closed in the default model.

1620. MAR04990
   H2S [cytosol] ⇌ H2S [extracellular]
   MetaNetX MNXR105404

1621. MAR04993
   pyridoxine [cytosol] ⇌ pyridoxine [extracellular]
   Evidence: PMID 14977409
   Rhea 28473, 28470; MetaNetX MNXR103364

1622. MAR04994
   spermidine [cytosol] ⇌ spermidine [extracellular]
   Genes: SLC22A1
   Evidence: PMID 1526979
   Rhea 35042, 35039; MetaNetX MNXR104495

1623. MAR04996
   glucosamine [extracellular] → glucosamine [cytosol]
   Genes: SLC2A1 or SLC2A2 or SLC2A4
   Evidence: PMID 12750891
   MetaNetX MNXR100035

1624. MAR05000
   ethanol [cytosol] ⇌ ethanol [extracellular]
   Rhea 35270, 35267; MetaNetX MNXR97980

1625. MAR05002
   ribitol [cytosol] ⇌ ribitol [extracellular]
   Evidence: PMID 15234337
   MetaNetX MNXR103438

1626. MAR05005
   bilirubin [extracellular] + Na+ [extracellular] → bilirubin [cytosol] + Na+ [cytosol]
   Genes: CP
   Evidence: PMID 11023036, 1554704, 18021224, 4553030, 8725559
   MetaNetX MNXR105407 Closed in the default model.

1627. MAR05009
   NO [cytosol] ⇌ NO [extracellular]
   MetaNetX MNXR101998

1628. MAR05010
   pyridoxamine [cytosol] ⇌ pyridoxamine [extracellular]
   Evidence: PMID 14977409
   Rhea 28469, 28466; MetaNetX MNXR103358

1629. MAR05011
   methylglyoxal [cytosol] ⇌ methylglyoxal [extracellular]
   MetaNetX MNXR101755

1630. MAR05020
   D-3-amino-isobutanoate [cytosol] → D-3-amino-isobutanoate [extracellular]

1631. MAR05023
   NH4+ [cytosol] → NH4+ [extracellular]
   Genes: RHAG
   Rhea 28750, 28747; MetaNetX MNXR101951 Closed in the default model.

1632. MAR05198
   albumin [cytosol] → albumin [extracellular]
   Evidence: PMID 15843442, 2396980, 3578517, 9160046 Closed in the default model.

1633. MAR05197
   albumin [extracellular] → albumin [lysosome]
   Evidence: PMID 15843442, 2396980, 3578517, 9160046 Closed in the default model.

1634. MAR05200
   antichymotrypsin [cytosol] → antichymotrypsin [extracellular] Closed in the default model.

1635. MAR05199
   antichymotrypsin [extracellular] → antichymotrypsin [lysosome] Closed in the default model.

1636. MAR05202
   antitrypsin [cytosol] → antitrypsin [extracellular]
   Evidence: PMID 12023832, 15843442, 2396980, 3578517, 7544533, 9160046 Closed in the default model.

1637. MAR05201
   antitrypsin [extracellular] → antitrypsin [lysosome]
   Evidence: PMID 12023832, 15843442, 2396980, 3578517, 7544533, 9160046 Closed in the default model.

1638. MAR05206
   apoA1 [cytosol] → apoA1 [extracellular]
   Evidence: PMID 15976321, 16680030
   MetaNetX MNXR105391 Closed in the default model.

1639. MAR05204
   apoA1 [extracellular] → apoA1 [lysosome]
   Evidence: PMID 12006608 Closed in the default model.

1640. MAR05213
   fibrinogen [cytosol] → fibrinogen [extracellular]
   Evidence: PMID 10766195, 11460506, 18676163, 2695254 Closed in the default model.

1641. MAR05212
   fibrinogen [extracellular] → fibrinogen [lysosome]
   Evidence: PMID 10766195, 11460506, 18676163, 2695254 Closed in the default model.

1642. MAR05215
   haptoglobin [cytosol] → haptoglobin [extracellular] Closed in the default model.

1643. MAR05214
   haptoglobin [extracellular] → haptoglobin [lysosome] Closed in the default model.

1644. MAR05216
   plasminogen [cytosol] → plasminogen [extracellular] Closed in the default model.

1645. MAR05217
   plasminogen [extracellular] → plasminogen [lysosome] Closed in the default model.

1646. MAR05219
   prothrombin [cytosol] → prothrombin [extracellular] Closed in the default model.

1647. MAR05218
   prothrombin [extracellular] → prothrombin [lysosome] Closed in the default model.

1648. MAR05221
   MAM00186c [cytosol] ⇌ MAM00186s [extracellular]

1649. MAR05220
   MAM00186s [extracellular] → MAM00186l [lysosome] Closed in the default model.

1650. MAR05231
   LPL [cytosol] → LPL [extracellular] Closed in the default model.

1651. MAR05232
   HDL remnant [extracellular] → HDL remnant [lysosome] Closed in the default model.

1652. MAR05236
   HDL [endoplasmic reticulum] → HDL [extracellular] Closed in the default model.

1653. MAR05237
   LDL remnant [extracellular] → LDL remnant [lysosome]

1654. MAR05240
   LDL [endoplasmic reticulum] → LDL [extracellular] Closed in the default model.

1655. MAR05246
   chylomicron remnant [extracellular] → chylomicron remnant [lysosome]
   Genes: LDLR Closed in the default model.

1656. MAR05295, EC 3.6.3.9
   ATP [cytosol] + H2O [cytosol] + K+ [extracellular] + Na+ [cytosol] → ADP [cytosol] + H+ [cytosol] + K+ [cytosol] + Na+ [extracellular] + Pi [cytosol]
   Genes: (ATP1B4 and FXYD2 and ATP1A1) or (ATP1A2 and ATP1B2 and FXYD2) or (ATP1A2 and ATP1B3 and FXYD2) or (ATP1B4 and ATP1A3 and FXYD2) or (ATP1A3 and FXYD2 and ATP1B1) or (ATP1A3 and ATP1B2 and FXYD2) or (ATP1B3 and ATP1A3 and FXYD2) or (ATP1B4 and ATP1A4 and FXYD2) or (ATP1A4 and FXYD2 and ATP1B1) or (ATP1B2 and ATP1A4 and FXYD2) or (ATP1B3 and ATP1A4 and FXYD2) or (FXYD2 and ATP1B1 and ATP1A1) or (ATP1B2 and FXYD2 and ATP1A1) or (ATP1B3 and FXYD2 and ATP1A1) or (ATP1A2 and ATP1B4 and FXYD2) or (ATP1A2 and FXYD2 and ATP1B1)
   Evidence: PMID 2835623, 6258180 Closed in the default model.

1657. MAR05296
   methanol [cytosol] ⇌ methanol [extracellular]
   Rhea 34874, 34871; MetaNetX MNXR101464

1658. MAR05303
   ATP [cytosol] ⇌ ATP [extracellular]
   Evidence: PMID 10913128, 11147574, 11557556, 12269403, 14613890, 15210701, 15958381, 17124168, 179827, 18697206, 3031070, 3244197, 9305892
   MetaNetX MNXR96140

1659. MAR05413
   H+ [extracellular] + Pi [extracellular] → H+ [cytosol] + Pi [cytosol]
   Genes: SLC20A1 or SLC20A2
   Rhea 29941, 29939; MetaNetX MNXR102872

1660. MAR05429
   ATP [cytosol] + H2O [cytosol] + 2 K+ [extracellular] + 3 Na+ [cytosol] → ADP [cytosol] + H+ [cytosol] + 2 K+ [cytosol] + 3 Na+ [extracellular] + Pi [cytosol]
   Genes: (ATP1B4 and FXYD2 and ATP1A1) or (ATP1A2 and ATP1B2 and FXYD2) or (ATP1A2 and ATP1B3 and FXYD2) or (ATP1B4 and ATP1A3 and FXYD2) or (ATP1A3 and FXYD2 and ATP1B1) or (ATP1A3 and ATP1B2 and FXYD2) or (ATP1B3 and ATP1A3 and FXYD2) or (ATP1B4 and ATP1A4 and FXYD2) or (ATP1A4 and FXYD2 and ATP1B1) or (ATP1B2 and ATP1A4 and FXYD2) or (ATP1B3 and ATP1A4 and FXYD2) or (FXYD2 and ATP1B1 and ATP1A1) or (ATP1B2 and FXYD2 and ATP1A1) or (ATP1B3 and FXYD2 and ATP1A1) or (ATP1A2 and ATP1B4 and FXYD2) or (ATP1A2 and FXYD2 and ATP1B1)
   MetaNetX MNXR102073 Closed in the default model.

1661. MAR05430
   H+ [cytosol] + Na+ [extracellular] → H+ [extracellular] + Na+ [cytosol]
   Genes: SLC9A3 or SLC9A1 or SLC9A2 or SLC9A5 or SLC9A4 or SLC9A9
   MetaNetX MNXR101803 Closed in the default model.

1662. MAR05433
   K+ [cytosol] → K+ [extracellular]
   Genes: (ABCC8 and KCNJ8) or (ABCC9 and KCNJ8) or (ABCC8 and KCNJ11) or (ABCC9 and KCNJ11)
   MetaNetX MNXR100950 Closed in the default model.

1663. MAR05435
   2 Na+ [extracellular] + taurolithocholate [extracellular] → 2 Na+ [cytosol] + taurolithocholate [cytosol]
   Genes: SLC10A1 or SLC10A2
   Evidence: PMID 11076396, 11819755, 17404808, 6384004
   MetaNetX MNXR105481 Closed in the default model.

1664. MAR05436
   glycolithocholate [extracellular] + 2 Na+ [extracellular] → glycolithocholate [cytosol] + 2 Na+ [cytosol]
   Genes: SLC10A1 or SLC10A2
   Evidence: PMID 11076396, 11819755, 17404808, 6384004
   MetaNetX MNXR105482

1665. MAR05437
   2 Na+ [extracellular] + tauroursodeoxycholate [extracellular] → 2 Na+ [cytosol] + tauroursodeoxycholate [cytosol]
   Genes: SLC10A1 or SLC10A2
   Evidence: PMID 11076396, 11819755, 17404808, 6384004
   MetaNetX MNXR105483 Closed in the default model.

1666. MAR05438
   glycoursodeoxycholate [extracellular] + 2 Na+ [extracellular] → glycoursodeoxycholate [cytosol] + 2 Na+ [cytosol]
   Genes: SLC10A1 or SLC10A2
   Evidence: PMID 11076396, 11819755, 17404808, 6384004
   MetaNetX MNXR105484 Closed in the default model.

1667. MAR05440
   bilirubin [extracellular] → bilirubin [cytosol]
   Evidence: PMID 12883891, 12856180, 11023036, 1554704, 18021224, 4553030, 793184, 8725559, 8781017, 12739169
   MetaNetX MNXR96262 Closed in the default model.

1668. MAR05993
   citrate [extracellular] + H+ [extracellular] → citrate [cytosol] + H+ [cytosol]
   Rhea 32125, 32123; MetaNetX MNXR96746 Closed in the default model.

1669. MAR05994
   citrate [extracellular] + Na+ [extracellular] → citrate [cytosol] + Na+ [cytosol]
   Genes: SLC13A2 or SLC13A5
   MetaNetX MNXR96748 Closed in the default model.

1670. MAR05995
   citrate [extracellular] + 2 Na+ [extracellular] → citrate [cytosol] + 2 Na+ [cytosol]
   Genes: SLC13A2
   MetaNetX MNXR96749 Closed in the default model.

1671. MAR05996
   citrate [extracellular] + 3 Na+ [extracellular] → citrate [cytosol] + 3 Na+ [cytosol]
   Genes: SLC7A6 or SLC13A3
   Evidence: PMID 12739168, 12915942 Closed in the default model.

1672. MAR05997
   citrate [extracellular] + 4 Na+ [extracellular] → citrate [cytosol] + 4 Na+ [cytosol]
   Genes: SLC13A5
   Evidence: PMID 12915942
   MetaNetX MNXR96751

1673. MAR06057
   Na+ [extracellular] + Pi [extracellular] → Na+ [cytosol] + Pi [cytosol]
   Genes: SLC17A1
   Evidence: PMID 12811560
   MetaNetX MNXR102849 Closed in the default model.

1674. MAR06247
   prostaglandin F2alpha [extracellular] → prostaglandin F2alpha [cytosol]
   Genes: SLC22A2 or SLC22A3 or SLCO2A1 or SLC22A1
   Evidence: PMID 12883891, 12856180, 11023036, 1554704, 18021224, 4553030, 793184, 8725559, 8781017, 12739169
   Rhea 50989, 50988

1675. MAR06252
   20-hydroxy-arachidonate [cytosol] → 20-hydroxy-arachidonate [extracellular]
   Evidence: PMID 12883891, 12856180, 11023036, 1554704, 18021224, 4553030, 793184, 8725559, 8781017, 12739169
   MetaNetX MNXR106235 Closed in the default model.

1676. MAR06266
   prostaglandin D2 [extracellular] → prostaglandin D2 [cytosol]
   Genes: SLCO2A1
   Evidence: PMID 12883891, 12856180, 11023036, 1554704, 18021224, 4553030, 793184, 8725559, 8781017, 12739169
   Rhea 50977, 50976; MetaNetX MNXR106245 Closed in the default model.

1677. MAR06406
   ATP [cytosol] + H2O [cytosol] + lipoic acid [extracellular] + 2 Na+ [extracellular] → ADP [cytosol] + H+ [cytosol] + lipoic acid [cytosol] + 2 Na+ [cytosol] + Pi [cytosol]
   Genes: SLC5A6
   Evidence: PMID 16415531
   MetaNetX MNXR101093 Closed in the default model.

1678. MAR06424
   alpha-tocotrienol [cytosol] ⇌ alpha-tocotrienol [extracellular]
   MetaNetX MNXR96147

1679. MAR06439
   gamma-tocotrienol [extracellular] → gamma-tocotrienol [cytosol] Closed in the default model.

1680. MAR06440
   gamma-tocotrienol [cytosol] → gamma-tocotrienol [endoplasmic reticulum] Closed in the default model.

1681. MAR06462
   gamma-tocopherol [cytosol] ⇌ gamma-tocopherol [extracellular]

1682. MAR06474
   alpha-tocopherol [cytosol] ⇌ alpha-tocopherol [extracellular]
   Genes: NPC1L1 and SCARB1
   MetaNetX MNXR96146

1683. MAR06512
   FAD [cytosol] ⇌ FAD [extracellular]
   Genes: MTREX or PHPT1 or MTMR1 or PLPP1 or TRNT1 or MTMR2 or SGPP1 or MTMR6 or PLPP2 or PLPP3 or SGPP2
   Evidence: PMID 14977409, 17466261
   MetaNetX MNXR99217

1684. MAR06516
   hydrogen-cyanide [cytosol] ⇌ hydrogen-cyanide [extracellular]
   MetaNetX MNXR96957

1685. MAR06628
   retinol [extracellular] → retinol [cytosol]
   Genes: (RBP1 and STRA6 and RBP4) or (RBP2 and STRA6 and RBP4)

1686. MAR06629
   retinol [cytosol] ⇌ retinol [endoplasmic reticulum]

1687. MAR07109
   benzo[a]pyrene [extracellular] → benzo[a]pyrene [cytosol] Closed in the default model.

1688. MAR07111
   naphthalene [extracellular] → naphthalene [cytosol] Closed in the default model.

1689. MAR07113
   aflatoxin B1 [extracellular] → aflatoxin B1 [cytosol] Closed in the default model.

1690. MAR07115
   trichloroethene [extracellular] → trichloroethene [cytosol] Closed in the default model.

1691. MAR07117
   bromobenzene [extracellular] → bromobenzene [cytosol] Closed in the default model.

1692. MAR07119
   7,12-dimethylbenz[a]anthracene [extracellular] → 7,12-dimethylbenz[a]anthracene [cytosol] Closed in the default model.

1693. MAR07121
   4-(n-nitrosomethylamino)-1-(3-pyridyl)-1-butanone [extracellular] → 4-(n-nitrosomethylamino)-1-(3-pyridyl)-1-butanone [cytosol] Closed in the default model.

1694. MAR07123
   1-nitronaphthalene [extracellular] → 1-nitronaphthalene [cytosol] Closed in the default model.

1695. MAR07125
   1,1-dichloroethylene [extracellular] → 1,1-dichloroethylene [cytosol] Closed in the default model.

1696. MAR07127
   1,2-dibromoethane [extracellular] → 1,2-dibromoethane [cytosol] Closed in the default model.

1697. MAR07223
   heparan sulfate proteoglycan [Golgi apparatus] → heparan sulfate proteoglycan [extracellular]
   MetaNetX MNXR100739

1698. MAR07224
   heparan sulfate proteoglycan [extracellular] → heparan sulfate proteoglycan [lysosome]
   MetaNetX MNXR100739

1699. MAR07253
   xylitol [cytosol] ⇌ xylitol [extracellular]
   MetaNetX MNXR105264

1700. MAR07372
   keratan sulfate I [Golgi apparatus] → keratan sulfate I [extracellular]
   MetaNetX MNXR100945 Closed in the default model.

1701. MAR07374
   keratan sulfate I [extracellular] → keratan sulfate I [lysosome]
   MetaNetX MNXR100945

1702. MAR07453
   keratan sulfate II (core 2-linked) [Golgi apparatus] → keratan sulfate II (core 2-linked) [extracellular]
   MetaNetX MNXR100943 Closed in the default model.

1703. MAR07454
   keratan sulfate II (core 2-linked) [extracellular] → keratan sulfate II (core 2-linked) [lysosome]
   MetaNetX MNXR100943

1704. MAR07482
   keratan sulfate II (core 4-linked) [Golgi apparatus] → keratan sulfate II (core 4-linked) [extracellular]
   MetaNetX MNXR100944 Closed in the default model.

1705. MAR07483
   keratan sulfate II (core 4-linked) [extracellular] → keratan sulfate II (core 4-linked) [lysosome]
   MetaNetX MNXR100944

1706. MAR07499
   chondroitin sulfate A (GalNAc4S-GlcA) proteoglycan [Golgi apparatus] → chondroitin sulfate A (GalNAc4S-GlcA) proteoglycan [extracellular]
   Genes: SLC29A2
   MetaNetX MNXR96930 Closed in the default model.

1707. MAR07500
   chondroitin sulfate A (GalNAc4S-GlcA) proteoglycan [extracellular] → chondroitin sulfate A (GalNAc4S-GlcA) proteoglycan [lysosome]
   MetaNetX MNXR96930

1708. MAR07511
   chondroitin sulfate B - dermatan sulfate (IdoA2S-GalNAc4S) proteoglycan [Golgi apparatus] → chondroitin sulfate B - dermatan sulfate (IdoA2S-GalNAc4S) proteoglycan [extracellular]
   MetaNetX MNXR96931 Closed in the default model.

1709. MAR07512
   chondroitin sulfate B - dermatan sulfate (IdoA2S-GalNAc4S) proteoglycan [extracellular] → chondroitin sulfate B - dermatan sulfate (IdoA2S-GalNAc4S) proteoglycan [lysosome]
   MetaNetX MNXR96931

1710. MAR07523
   chondroitin sulfate C (GalNAc6S-GlcA) proteoglycan [Golgi apparatus] → chondroitin sulfate C (GalNAc6S-GlcA) proteoglycan [extracellular]
   MetaNetX MNXR96932 Closed in the default model.